One subsystem of Escherichia coli str. K-12 substr. MG1655 merged with RP_model_1_1 (brsynth/rptools), a genome-scale metabolic model of Escherichia coli K-12: 3 reactions and 2 genes.
The model file names no subsystems; reactions are grouped by the subsystem or pathway that their identifiers have in BiGG, VMH, KEGG or MetaCyc, so a group may be only a fragment of its pathway.

1. RD0011019, EC 5.4.99.2
   succinyl-CoA → (R)-methylmalonyl-CoA  (cytoplasm)
   Genes: SCPA_ECOLI

2. REA0C78B9, EC 5.1.99.1
   (R)-methylmalonyl-CoA ⇌ (S)-methylmalonyl-CoA  (cytoplasm)

3. R4AC4DC79, EC 4.1.1.41, 4.1.1.9
   H(+) + (S)-methylmalonyl-CoA → CO2 + propanoyl-CoA  (cytoplasm)
   Genes: SCPB_ECOLI

Subsystem: seed:Propionyl-CoA to Succinyl-CoA Module/PropanoylCoA to SuccinylCoA